Streptomycin biosynthesis in Sphingomonas wittichii (strain RW1 / DSM 6014 / JCM 10273)
Subsystem of Path2Models BMID000000140550, a genome-scale metabolic model of Sphingomonas wittichii (strain RW1 / DSM 6014 / JCM 10273). It holds 8 reactions and 16 genes.
The model assigns no subsystems; reactions are grouped by the KEGG pathway of their KEGG reaction, so a group may be only a fragment of its pathway. Arrows are two-way because the pipeline did not curate directions.

1. ATP:D-glucose 6-phosphotransferase, EC 2.7.1.1, 2.7.1.2
   H(+) + beta-D-glucose 6-phosphate(2-) + ADP <-> ATP + D-glucopyranose  (intracellular)
   Genes: Swit_1625

2. dTDP-6-deoxy-L-talose:NADP+ 4-oxidoreductase, EC 1.1.1.133, 1.1.1.134
   H(+) + dTDP-4-dehydro-6-deoxy-L-mannose(2-) + NADPH <-> NADP(+) + dTDP-6-deoxy-beta-L-mannose  (intracellular)
   Genes: Swit_4020 or MetaCyc_GHZK_4069_MONOMER

3. dTDP-4-dehydro-6-deoxy-D-glucose 3,5-epimerase, EC 5.1.3.13
   dTDP-4-dehydro-6-deoxy-L-mannose(2-) <-> dTDP-4-dehydro-6-deoxy-alpha-D-glucose  (intracellular)
   Genes: Swit_4018 or Swit_4542 or MetaCyc_GHZK_4067_MONOMER or MetaCyc_GHZK_4592_MONOMER

4. dTDPglucose 4,6-hydro-lyase, EC 4.2.1.46
   H2O + dTDP-4-dehydro-6-deoxy-alpha-D-glucose <-> dTDP-alpha-D-glucose  (intracellular)
   Genes: Swit_4019 or MetaCyc_GHZK_4068_MONOMER

5. dTTP:alpha-D-glucose-1-phosphate thymidylyltransferase, EC 2.7.7.24, 2.7.7.33
   H(+) + diphosphate(3-) + dTDP-alpha-D-glucose <-> H(+) + dTTP(3-) + alpha-D-glucose 1-phosphate(2-)  (intracellular)
   Genes: Swit_4021 or MetaCyc_GHZK_4070_MONOMER

6. alpha-D-Glucose 1-phosphate 1,6-phosphomutase, EC 5.4.2.2, 5.4.2.5
   beta-D-glucose 6-phosphate(2-) <-> alpha-D-glucose 1-phosphate(2-)  (intracellular)
   Genes: Swit_0539

7. 1D-myo-inositol-3-phosphate lyase (isomerizing), EC 5.5.1.4
   beta-D-glucose 6-phosphate(2-) <-> 1D-myo-inositol 3-phosphate(2-)  (intracellular)

8. 1D-myo-Inositol 3-phosphate phosphohydrolase, EC 3.1.3.25
   H2O + 1D-myo-inositol 3-phosphate(2-) <-> myo-inositol + phosphate  (intracellular)
   Genes: Swit_2360 or Swit_2981 or MetaCyc_GHZK_2383_MONOMER or MetaCyc_GHZK_3378_MONOMER

Genes: Swit_1625, Swit_2360, Swit_2981, MetaCyc_GHZK_2383_MONOMER, MetaCyc_GHZK_3378_MONOMER, Swit_4020, MetaCyc_GHZK_4069_MONOMER, Swit_4018, Swit_4542, MetaCyc_GHZK_4067_MONOMER, MetaCyc_GHZK_4592_MONOMER, Swit_4019, MetaCyc_GHZK_4068_MONOMER, Swit_4021, MetaCyc_GHZK_4070_MONOMER, Swit_0539